One subsystem of AGORA2 Helicobacter pylori UM018, a genome-scale metabolic model of Helicobacter pylori UM018, version 2.01: 9 reactions and 16 genes.
Reactions are grouped by the subsystem they have in other AGORA2 strains.

1. Acetyl-CoA:carbon-dioxide ligase (ADP-forming), EC 6.4.1.2
   Acetyl-CoA + Carboxybiotin-carboxyl-carrier protein -> Holocarboxylase (biotin covalent bound to Lys residue of apoC) + Malonyl-CoA  (cytoplasm)
   Genes: H264_RS0107030 and H264_RS0106850

2. Acyl-CoA hydrolase
   Acyl coenzyme A + H2O <-> R total + CoA + 2 H+  (cytoplasm)
   Genes: H264_RS0107325

3. (R)-Acetoin racemase
   (R)-Acetoin <-> (S)-Acetoin  (cytoplasm)
   Genes: H264_RS0103225 or WP_024113391.1

4. (S)-alpha-hydroxyglutarate dehydrogenase
   NAD+ + (S)-2-Hydroxyglutarate <-> 2-Oxoglutarate + H+ + NADH  (cytoplasm)
   Genes: H264_RS0104710 or WP_024113974.1

5. alcohol dehydrogenase (glycerol), EC 1.1.1.1
   D-Glyceraldehyde + H+ + NADH <-> Glycerol + NAD+  (cytoplasm)
   Genes: H264_RS0105780

6. Hydroxyacylglutathione Hydrolase, EC 3.1.2.6
   H2O + (R)-S-lactoylglutathionate(1-) -> Reduced glutathione + H+ + D-lactate  (cytoplasm)
   Genes: H264_RS0104915

7. Pyruvate-flavodoxin oxidoreductase (EC 1.2.7.-), EC 1.2.7.1
   Acetyl-CoA + CO2 + Reduced ferredoxin <-> CoA + Oxidized ferredoxin + H+ + Pyruvate  (cytoplasm)
   Genes: H264_RS0105805 or H264_RS0105820 or H264_RS0105815 or H264_RS0105810

8. 2-aceto-2-hydroxybutanoate synthase, EC 2.2.1.6
   2-Oxobutanoate + H+ + Pyruvate -> (S)-2-Aceto-2-hydroxybutanoate + CO2  (cytoplasm)
   Genes: WP_024113314.1

9. phosphotransacetylase, EC 2.3.1.8
   Acetyl-CoA + phosphate <-> Acetyl phosphate + CoA  (cytoplasm)
   Genes: WP_025455348.1 or H264_RS0106115

Subsystem: Pyruvate metabolism